Transport [erm, gm] in Saccharomyces cerevisiae S288C
Subsystem of Model Exported from COBRA Toolbox (hongzhonglu/yeast_GEM_multi_omics_analysis), a genome-scale metabolic model of Saccharomyces cerevisiae S288C. It holds 24 reactions.

reaction | equation | compartment | EC | gene rule | PMID
r_3789: diglyceride (1-16:0, 2-16:1) transport, ER membrane-Golgi membrane | diglyceride (1-16:0, 2-16:1) (s_2967) <=> diglyceride (1-16:0, 2-16:1) (s_2996) | cytoplasm | - | - | -
r_3790: diglyceride (1-16:1, 2-16:1) transport, ER membrane-Golgi membrane | diglyceride (1-16:1, 2-16:1) (s_2969) <=> diglyceride (1-16:1, 2-16:1) (s_3000) | cytoplasm | - | - | -
r_3791: diglyceride (1-18:0, 2-16:1) transport, ER membrane-Golgi membrane | diglyceride (1-18:0, 2-16:1) (s_2971) <=> diglyceride (1-18:0, 2-16:1) (s_3004) | cytoplasm | - | - | -
r_3792: diglyceride (1-18:1, 2-16:1) transport, ER membrane-Golgi membrane | diglyceride (1-18:1, 2-16:1) (s_2973) <=> diglyceride (1-18:1, 2-16:1) (s_3008) | cytoplasm | - | - | -
r_3793: diglyceride (1-16:0, 2-18:1) transport, ER membrane-Golgi membrane | diglyceride (1-16:0, 2-18:1) (s_2968) <=> diglyceride (1-16:0, 2-18:1) (s_2998) | cytoplasm | - | - | -
r_3794: diglyceride (1-16:1, 2-18:1) transport, ER membrane-Golgi membrane | diglyceride (1-16:1, 2-18:1) (s_2970) <=> diglyceride (1-16:1, 2-18:1) (s_3002) | cytoplasm | - | - | -
r_3795: diglyceride (1-18:0, 2-18:1) transport, ER membrane-Golgi membrane | diglyceride (1-18:0, 2-18:1) (s_2972) <=> diglyceride (1-18:0, 2-18:1) (s_3006) | cytoplasm | - | - | -
r_3796: diglyceride (1-18:1, 2-18:1) transport, ER membrane-Golgi membrane | diglyceride (1-18:1, 2-18:1) (s_2974) <=> diglyceride (1-18:1, 2-18:1) (s_3010) | cytoplasm | - | - | -
r_3797: phosphatidate (1-16:0, 2-16:1) transport, ER membrane-Golgi membrane | phosphatidate (1-16:0, 2-16:1) (s_2954) <=> phosphatidate (1-16:0, 2-16:1) (s_2993) | cytoplasm | - | - | -
r_3798: phosphatidate (1-16:1, 2-16:1) transport, ER membrane-Golgi membrane | phosphatidate (1-16:1, 2-16:1) (s_2956) <=> phosphatidate (1-16:1, 2-16:1) (s_2999) | cytoplasm | - | - | -
r_3799: phosphatidate (1-18:0, 2-16:1) transport, ER membrane-Golgi membrane | phosphatidate (1-18:0, 2-16:1) (s_2958) <=> phosphatidate (1-18:0, 2-16:1) (s_3003) | cytoplasm | - | - | -
r_3800: phosphatidate (1-18:1, 2-16:1) transport, ER membrane-Golgi membrane | phosphatidate (1-18:1, 2-16:1) (s_2960) <=> phosphatidate (1-18:1, 2-16:1) (s_3007) | cytoplasm | - | - | -
r_3801: phosphatidate (1-16:0, 2-18:1) transport, ER membrane-Golgi membrane | phosphatidate (1-16:0, 2-18:1) (s_2955) <=> phosphatidate (1-16:0, 2-18:1) (s_2997) | cytoplasm | - | - | -
r_3802: phosphatidate (1-16:1, 2-18:1) transport, ER membrane-Golgi membrane | phosphatidate (1-16:1, 2-18:1) (s_2957) <=> phosphatidate (1-16:1, 2-18:1) (s_3001) | cytoplasm | - | - | -
r_3803: phosphatidate (1-18:0, 2-18:1) transport, ER membrane-Golgi membrane | phosphatidate (1-18:0, 2-18:1) (s_2959) <=> phosphatidate (1-18:0, 2-18:1) (s_3005) | cytoplasm | - | - | -
r_3804: phosphatidate (1-18:1, 2-18:1) transport, ER membrane-Golgi membrane | phosphatidate (1-18:1, 2-18:1) (s_2961) <=> phosphatidate (1-18:1, 2-18:1) (s_3009) | cytoplasm | - | - | -
r_3805: 1-phosphatidyl-1D-myo-inositol (1-16:0, 2-16:1) transport, ER membrane-Golgi membrane | 1-phosphatidyl-1D-myo-inositol (1-16:0, 2-16:1) (s_3118) <=> 1-phosphatidyl-1D-myo-inositol (1-16:0, 2-16:1) (s_3358) | cytoplasm | - | - | -
r_3806: 1-phosphatidyl-1D-myo-inositol (1-16:1, 2-16:1) transport, ER membrane-Golgi membrane | 1-phosphatidyl-1D-myo-inositol (1-16:1, 2-16:1) (s_3119) <=> 1-phosphatidyl-1D-myo-inositol (1-16:1, 2-16:1) (s_3362) | cytoplasm | - | - | -
r_3807: 1-phosphatidyl-1D-myo-inositol (1-18:0, 2-16:1) transport, ER membrane-Golgi membrane | 1-phosphatidyl-1D-myo-inositol (1-18:0, 2-16:1) (s_3120) <=> 1-phosphatidyl-1D-myo-inositol (1-18:0, 2-16:1) (s_3364) | cytoplasm | - | - | -
r_3808: 1-phosphatidyl-1D-myo-inositol (1-18:1, 2-16:1) transport, ER membrane-Golgi membrane | 1-phosphatidyl-1D-myo-inositol (1-18:1, 2-16:1) (s_3121) <=> 1-phosphatidyl-1D-myo-inositol (1-18:1, 2-16:1) (s_3366) | cytoplasm | - | - | -
r_3809: 1-phosphatidyl-1D-myo-inositol (1-16:0, 2-18:1) transport, ER membrane-Golgi membrane | 1-phosphatidyl-1D-myo-inositol (1-16:0, 2-18:1) (s_3122) <=> 1-phosphatidyl-1D-myo-inositol (1-16:0, 2-18:1) (s_3368) | cytoplasm | - | - | -
r_3810: 1-phosphatidyl-1D-myo-inositol (1-16:1, 2-18:1) transport, ER membrane-Golgi membrane | 1-phosphatidyl-1D-myo-inositol (1-16:1, 2-18:1) (s_3123) <=> 1-phosphatidyl-1D-myo-inositol (1-16:1, 2-18:1) (s_3370) | cytoplasm | - | - | -
r_3811: 1-phosphatidyl-1D-myo-inositol (1-18:0, 2-18:1) transport, ER membrane-Golgi membrane | 1-phosphatidyl-1D-myo-inositol (1-18:0, 2-18:1) (s_3124) <=> 1-phosphatidyl-1D-myo-inositol (1-18:0, 2-18:1) (s_3372) | cytoplasm | - | - | -
r_3812: 1-phosphatidyl-1D-myo-inositol (1-18:1, 2-18:1) transport, ER membrane-Golgi membrane | 1-phosphatidyl-1D-myo-inositol (1-18:1, 2-18:1) (s_3125) <=> 1-phosphatidyl-1D-myo-inositol (1-18:1, 2-18:1) (s_3374) | cytoplasm | - | - | -